One subsystem of iLJ478_20260310_9764 (ranaabarghout/kinGEMs), a genome-scale metabolic model of Thermotoga maritima MSB8: 4 reactions and 4 genes.
The model file names no subsystems; reactions are grouped by the subsystem or pathway that their identifiers have in BiGG, VMH, KEGG or MetaCyc, so a group may be only a fragment of its pathway.

- Beta D-Galactose → D-Galactose in the cytosol. Aldose 1-epimerase (galactose) (EC 5.1.3.3), encoded by TM0282.
- Alpha-D-Galactose 1-phosphate + H+ + UTP → Diphosphate + UDPgalactose in the cytosol. Galactose 1 phosphate uridylyltransferase (EC 2.7.7.10, 2.7.7.64), encoded by TM1191 or TM0896 or TM1191 or TM0896.
- L-Tryptophan + UDP-D-glucuronate → Tryptophanyl-beta-D-glucuronide + UDP in the cytosol. Glucuronosyltransferase (tryptophanyl), no gene assigned.
- H2O + Tryptophanyl-beta-D-glucuronide → D-Glucuronate + H+ + L-Tryptophan in the cytosol. Beta-glucuronidase (tryptophanyl), encoded by TM1062.

Subsystem: Galactose metabolism